One subsystem of The Consensus Genome-Scale Metabolic Model of Yeast (hongzhonglu/digital_cell_course), a genome-scale metabolic model of Saccharomyces cerevisiae S288C: 9 reactions and 20 genes.

reaction | equation | compartment | EC | gene rule | PMID
alpha 1,2-mannosyltransferase | beta-D-mannosyldiacetylchitobiosyldiphosphodolichol + GDP-alpha-D-mannose + H+ => alpha-D-mannosyl-beta-D-mannosyldiacetylchitobiosyldiphosphodolichol + GDP | Golgi | 2.4.1.- | KTR4 or KTR3 or KRE2 or YUR1 or KTR2 or KTR5 or KTR1 or KTR6 | 14752117, 21623372, 8631921, 9020857
dolichyl-phosphate D-mannosyltransferase | dolichyl phosphate [cytoplasm] + GDP-alpha-D-mannose [cytoplasm] => dolichyl D-mannosyl phosphate [endoplasmic reticulum] + GDP [cytoplasm] + H+ [cytoplasm] | several | 2.4.1.83 | DPM1 | -
dolichyl-phosphate-mannose--protein mannosyltransferase | dolichyl D-mannosyl phosphate => dolichyl phosphate + mannan | endoplasmic reticulum | 2.4.1.109 | (PMT2 and PMT1) or PMT5 or PMT4 or PMT3 | -
Dol-P-Man:Man(7)GlcNAc(2)-PP-Dol alpha-1,6-mannosyltransferase (EC 2.4.1.260) (Asparagine-linked glycosylation protein 12) (Dolichyl-P-Man:Man(7)GlcNAc(2)-PP-dolichyl-alpha-1,6-mannosyltransferase) (Extracellular mutant protein 39) (Mannosyltransferase ALG12) | dolichyl D-mannosyl phosphate + G10596 <=> dolichyl phosphate + G10597 | endoplasmic reticulum | 2.4.1.260 | ALG12 | -
dolichyl beta-D-glucosyl phosphate:D-Man-alpha-(1->2)-D-Man-alpha-(1->2)-D-Man-alpha-(1->3)-[D-Man-alpha-(1->2)-D-Man-alpha-(1->3)-[D-Man-alpha-(1->2)-D-Man-alpha-(1->6)]-D-Man-alpha-(1->6)]-D-Man-beta-(1->4)-D-GlcNAc-beta-(1->4)-D-GlcNAc-diphosphodolichol alpha-1,3-glucosyltransferase | H+ + Dolichyl beta-D-glucosyl phosphate + G00007 <=> dolichyl phosphate + G10598 | endoplasmic reticulum | 2.4.1.267 | ALG6 | -
dolichyl beta-D-glucosyl phosphate:D-Glc-alpha-(1->3)-D-Man-alpha-(1->2)-D-Man-alpha-(1->2)-D-Man-alpha-(1->3)-[D-Man-alpha-(1->2)-D-Man-alpha-(1->3)-[D-Man-alpha-(1->2)-D-Man-alpha-(1->6)]-D-Man-alpha-(1->6)]-D-Man-beta-(1->4)-D-GlcNAc-beta-(1->4)-D-GlcNAc-diphosphodolichol alpha-1,3-glucosyltransferase | H+ + Dolichyl beta-D-glucosyl phosphate + G10598 <=> dolichyl phosphate + G10599 | endoplasmic reticulum | 2.4.1.265 | ALG8 | -
UDPglucose:dolichyl-phosphate beta-D-glucosyltransferase | dolichyl phosphate + UDP-D-glucose <=> 2 H+ + UDP + Dolichyl beta-D-glucosyl phosphate | endoplasmic reticulum | 2.4.1.117 | ALG5 | -
Endoplasmic reticulum mannosyl-oligosaccharide 1,2-alpha-mannosidase (EC 3.2.1.113) (ER alpha-1,2-mannosidase) (Man(9)-alpha-mannosidase) | 4 H2O + G00011 <=> G00012 + 4 D-mannose | endoplasmic reticulum | 3.2.1.113, 3.2.1.- | MNS1 or MNL2 | -
alpha 1,2-mannosyloligosaccharide alpha-D-mannohydrolase | H2O + G00011 <=> G10694 + D-mannose | endoplasmic reticulum | 3.2.1.113, 3.2.1.- | MNS1 or MNL2 | -

Subsystem: N-glycan biosynthesis